Cardiolipin Biosynthesis CL(16:0/18:1(9Z)/18:2(9Z,12Z)/18:3(9Z,12Z,15Z)) (SMP0098479, PW099502)

Organism: Drosophila melanogaster
Category: Metabolic

Steps:
1. NADH + Dihydroxyacetone phosphate + Hydrogen Ion => NAD + Glycerol 3-phosphate; catalyst: Glycerol-3-phosphate dehydrogenase [NAD(+)], cytoplasmic (Gpdh)
2. Palmityl-CoA + Glycerol 3-phosphate => Coenzyme A + LPA(16:0/0:0); catalyst: BcDNA.GH07066 (mino)
3. Oleoyl-CoA + LPA(16:0/0:0) => Coenzyme A + PA(16:0/18:1(9Z)); catalyst: 1-acyl-sn-glycerol-3-phosphate acyltransferase (Agpat1)
4. Transport: PA(16:0/18:1(9Z)) [Mitochondrial Outer Membrane] => PA(16:0/18:1(9Z)) [Mitochondrial Inner Membrane]
5. PA(16:0/18:1(9Z)) + Cytidine triphosphate => CDP-DG(16:0/18:1(9Z)) + Pyrophosphate; catalyst: Phosphatidate cytidylyltransferase (CdsA-RA); EC 2.7.7.41
6. CDP-DG(16:0/18:1(9Z)) + Glycerol 3-phosphate => Cytidine monophosphate + PGP(16:0/18:1(9Z)); catalyst: CDP-diacylglycerol--glycerol-3-phosphate 3-phosphatidyltransferase (PL D); EC 2.7.8.5
7. Water + PGP(16:0/18:1(9Z)) => PG(16:0/18:1(9Z)) + Phosphate; catalyst: Phosphatidylglycerophosphatase and protein-tyrosine phosphatase 1 (PTPMT1)
8. CDP-DG(18:2(9Z,12Z)/18:3(9Z,12Z,15Z)) + PG(16:0/18:1(9Z)) => Cytidine monophosphate + CL(16:0/18:1(9Z)/18:2(9Z,12Z)/18:3(9Z,12Z,15Z)); catalyst: Probable cardiolipin synthase (CMP-forming) (CLS)

Linked pathways:
Glycolysis via Dihydroxyacetone phosphate

Proteins:
Phosphatidate cytidylyltransferase (CdsA-RA, B6IDT4); BcDNA.GH07066 (mino, Q9Y137); 1-acyl-sn-glycerol-3-phosphate acyltransferase (Agpat1, Q9VYJ4); Glycerol-3-phosphate dehydrogenase [NAD(+)], cytoplasmic (Gpdh, Q9VML0); CDP-diacylglycerol--glycerol-3-phosphate 3-phosphatidyltransferase (PL D, Q9VE36); Phosphatidylglycerophosphatase and protein-tyrosine phosphatase 1 (PTPMT1, Q9VCI6); Probable cardiolipin synthase (CMP-forming) (CLS, Q9VBN4)

Metabolites:
CDP-DG(16:0/18:1(9Z)); CDP-DG(18:2(9Z,12Z)/18:3(9Z,12Z,15Z)); CL(16:0/18:1(9Z)/18:2(9Z,12Z)/18:3(9Z,12Z,15Z)); Coenzyme A; Cytidine monophosphate; Cytidine triphosphate; Dihydroxyacetone phosphate; Glycerol 3-phosphate; Hydrogen Ion; LPA(16:0/0:0); NAD; NADH; Oleoyl-CoA; PA(16:0/18:1(9Z)); PG(16:0/18:1(9Z)); PGP(16:0/18:1(9Z)); Palmityl-CoA; Phosphate; Pyrophosphate; Water

Description:
Cardiolipin (CL) is an important component of the inner mitochondrial membrane where it constitutes about 20% of the total lipid composition. It is essential for the optimal function of numerous enzymes that are involved in mitochondrial energy metabolism (Wikipedia). Cardiolipin biosynthesis occurs mainly in the mitochondria, but there also exists an alternative synthesis route for CDP-diacylglycerol that takes place in the endoplasmic reticulum. This second route may supplement this pathway. All membrane-localized enzymes are coloured dark green in the image. First, dihydroxyacetone phosphate (or glycerone phosphate) from glycolysis is used by the cytosolic enzyme glycerol-3-phosphate dehydrogenase [NAD(+)] to synthesize sn-glycerol 3-phosphate. Second, the mitochondrial outer membrane enzyme glycerol-3-phosphate acyltransferase esterifies an acyl-group to the sn-1 position of sn-glycerol 3-phosphate to form 1-acyl-sn-glycerol 3-phosphate (lysophosphatidic acid or LPA). Third, the enzyme 1-acyl-sn-glycerol-3-phosphate acyltransferase converts LPA into phosphatidic acid (PA or 1,2-diacyl-sn-glycerol 3-phosphate) by esterifying an acyl-group to the sn-2 position of the glycerol backbone. PA is then transferred to the inner mitochondrial membrane to continue cardiolipin synthesis. Fourth, magnesium-dependent phosphatidate cytidylyltransferase catalyzes the conversion of PA into CDP-diacylglycerol. Fifth, CDP-diacylglycerol--glycerol-3-phosphate 3-phosphatidyltransferase synthesizes phosphatidylglycerophosphate (PGP). Sixth, phosphatidylglycerophosphatase and protein-tyrosine phosphatase dephosphorylates PGP to form phosphatidylglycerol (PG). Last, cardiolipin synthase catalyzes the synthesis of cardiolipin by transferring a phosphatidyl group from a second CDP-diacylglycerol to PG. It requires a divalent metal cation cofactor.